One subsystem of Path2Models BMID000000141498, a genome-scale metabolic model of Stenotrophomonas maltophilia JV3: 4 reactions and 3 genes.
The model assigns no subsystems; reactions are grouped by the KEGG pathway of their KEGG reaction, so a group may be only a fragment of its pathway. Arrows are two-way because the pipeline did not curate directions.

- H2O + NADP(+) + 2,5-dioxopentanoate ⇌ 2 H(+) + 2-oxoglutarate + NADPH in the intracellular. 2,5-dioxopentanoate:NADP+ 5-oxidoreductase (EC 1.2.1.-, 1.2.1.26, 1.2.1.3), encoded by BurJV3_1766.
- ascorbate + Protein N(pi)-phospho-L-histidine ⇌ Protein histidine + L-ascorbate-6-phosphate in the intracellular. R07671 (EC 2.7.1.69), encoded by BurJV3_0945.
- H2O + UDP-D-glucose(2-) + 2 NAD(+) ⇌ 3 H(+) + 2 NADH(2-) + UDP-alpha-D-glucuronate(3-) in the intracellular. UDP-glucose:NAD+ 6-oxidoreductase (EC 1.1.1.22), encoded by BurJV3_2631.
- 3 H(+) + NADH(2-) + D-glucarate ⇌ D-glucurono-6,3-lactone + 2 H2O + NAD(+) in the intracellular. D-Glucuronolactone:NAD+ oxidoreductase (EC 1.2.1.3), encoded by BurJV3_1766.

Genes: BurJV3_2631, BurJV3_1766, BurJV3_0945

Subsystem: Ascorbate and aldarate metabolism